One subsystem of Path2Models BMID000000142588, a genome-scale metabolic model of Terriglobus roseus (strain DSM 18391 / NRRL B-41598 / KBS 63): 1 reaction and 3 genes.
The model assigns no subsystems; reactions are grouped by the KEGG pathway of their KEGG reaction, so a group may be only a fragment of its pathway. Arrows are two-way because the pipeline did not curate directions.

1. dTDPglucose 4,6-hydro-lyase, EC 4.2.1.46
   H2O + dTDP-4-dehydro-6-deoxy-alpha-D-glucose <=> dTDP-alpha-D-glucose  (intracellular)
   Genes: Terro_0687 or Terro_1458 or Terro_1632
   KEGG R06513

Genes: Terro_0687, Terro_1458, Terro_1632

Subsystem: Biosynthesis of vancomycin group antibiotics